One subsystem of Hyphomicrobium-nitrativorans (paromita98/RECONSTRUCTION-OF-GENOME-SCALE-METABOLIC-MODEL), a genome-scale metabolic model of Hyphomicrobium nitrativorans: 3 reactions and 1 gene.

1. ATP:D-fructose 6-phosphotransferase, EC 2.7.1.4
   ATP + D-Fructose -> H+ + ADP + D-fructose-6-phosphate  (cytosol)
   Genes: NC_022997_1_2110742_2109855

2. ATP:D-fructose 6-phosphotransferase, EC 2.7.1.4
   ATP + D-Fructose -> H+ + ADP + 6-O-phosphonato-beta-D-fructofuranose  (cytosol)
   Genes: NC_022997_1_2110742_2109855

3. ATP:D-fructose 6-phosphotransferase, EC 2.7.1.4
   ATP + FRUCTOSE -> H+ + ADP + 6-O-phosphonato-beta-D-fructofuranose  (cytosol)
   Genes: NC_022997_1_2110742_2109855

Subsystem: mannitol cycle